One subsystem of Pseudomonas_E_sp_S36_bc31_testmultiplegenomes (TheMEMOLab/SalmonMicrobialGenomeAtlas_SMGA), a genome-scale metabolic model of an organism or community that the file does not name: 20 reactions and 51 genes.
The model file names no subsystems; reactions are grouped by the subsystem or pathway that their identifiers have in BiGG, VMH, KEGG or MetaCyc, so a group may be only a fragment of its pathway.

- 2 ATP + H2O + CO2 + Ammonium -> 3 H+ + 2 ADP + Phosphate + Carbamoyl phosphate in the cytosol. Carbon dioxide ammonia ligase ADP forming carbamate phosphorylating (EC 6.3.4.16, 6.3.4.16-), encoded by Pseudomonas_E_sp._S36_bc31__testmultiplegenomes.RAST.CDS.2951.
- 2 H2O + NADP+ + 1-Pyrroline-5-carboxylate <-> H+ + NADPH + L-Glutamate in the cytosol. S 1 pyrroline 5 carboxylate NADP plus oxidoreductase (EC 1.5.1.12), encoded by Pseudomonas_E_sp._S36_bc31__testmultiplegenomes.RAST.CDS.3671.
- NADP+ + 2 L-Glutamate <-> H+ + NADPH + 2-Oxoglutarate + L-Glutamine in the cytosol. L Glutamate NADP plus oxidoreductase transaminating (EC 1.4.1.13), encoded by Pseudomonas_E_sp._S36_bc31__testmultiplegenomes.RAST.CDS.3728 and (Pseudomonas_E_sp._S36_bc31__testmultiplegenomes.RAST.CDS.3729 or Pseudomonas_E_sp._S36_bc31__testmultiplegenomes.RAST.CDS.46 or Pseudomonas_E_sp._S36_bc31__testmultiplegenomes.RAST.CDS.6201 or Pseudomonas_E_sp._S36_bc31__testmultiplegenomes.RAST.CDS.2810 or Pseudomonas_E_sp._S36_bc31__testmultiplegenomes.RAST.CDS.2522 or Pseudomonas_E_sp._S36_bc31__testmultiplegenomes.RAST.CDS.874 or Pseudomonas_E_sp._S36_bc31__testmultiplegenomes.RAST.CDS.4943 or Pseudomonas_E_sp._S36_bc31__testmultiplegenomes.RAST.CDS.2831 or Pseudomonas_E_sp._S36_bc31__testmultiplegenomes.RAST.CDS.4269 or Pseudomonas_E_sp._S36_bc31__testmultiplegenomes.RAST.CDS.2059).
- H2O + NAD+ + L-Glutamate <-> H+ + Ammonium + NADH + 2-Oxoglutarate in the cytosol. L glutamate NAD plus oxidoreductase deaminating (EC 1.4.1.2, 1.4.1.3, 1.4.1.4), encoded by Pseudomonas_E_sp._S36_bc31__testmultiplegenomes.RAST.CDS.1556 or Pseudomonas_E_sp._S36_bc31__testmultiplegenomes.RAST.CDS.1555.
- H2O + NADP+ + L-Glutamate <-> H+ + Ammonium + NADPH + 2-Oxoglutarate in the cytosol. L Glutamate NADP plus oxidoreductase deaminating (EC 1.4.1.3, 1.4.1.4), encoded by (Pseudomonas_E_sp._S36_bc31__testmultiplegenomes.RAST.CDS.3729 or Pseudomonas_E_sp._S36_bc31__testmultiplegenomes.RAST.CDS.46 or Pseudomonas_E_sp._S36_bc31__testmultiplegenomes.RAST.CDS.6201 or Pseudomonas_E_sp._S36_bc31__testmultiplegenomes.RAST.CDS.2810 or Pseudomonas_E_sp._S36_bc31__testmultiplegenomes.RAST.CDS.2522 or Pseudomonas_E_sp._S36_bc31__testmultiplegenomes.RAST.CDS.2831 or Pseudomonas_E_sp._S36_bc31__testmultiplegenomes.RAST.CDS.4943 or Pseudomonas_E_sp._S36_bc31__testmultiplegenomes.RAST.CDS.874 or Pseudomonas_E_sp._S36_bc31__testmultiplegenomes.RAST.CDS.2059 or Pseudomonas_E_sp._S36_bc31__testmultiplegenomes.RAST.CDS.4269) or Pseudomonas_E_sp._S36_bc31__testmultiplegenomes.RAST.CDS.3728 or Pseudomonas_E_sp._S36_bc31__testmultiplegenomes.RAST.CDS.5098.
- 2-Oxoglutarate + L-Alanine <-> Pyruvate + L-Glutamate in the cytosol. L Alanine 2 oxoglutarate aminotransferase (EC 2.6.1.2), encoded by Pseudomonas_E_sp._S36_bc31__testmultiplegenomes.RAST.CDS.5721 or Pseudomonas_E_sp._S36_bc31__testmultiplegenomes.RAST.CDS.6171.
- ATP + Ammonium + L-Glutamate -> H+ + ADP + Phosphate + L-Glutamine in the cytosol. L Glutamate ammonia ligase ADP forming (EC 6.3.1.2), encoded by Pseudomonas_E_sp._S36_bc31__testmultiplegenomes.RAST.CDS.3798 or (Pseudomonas_E_sp._S36_bc31__testmultiplegenomes.RAST.CDS.4541 or Pseudomonas_E_sp._S36_bc31__testmultiplegenomes.RAST.CDS.1147 or Pseudomonas_E_sp._S36_bc31__testmultiplegenomes.RAST.CDS.1802 or Pseudomonas_E_sp._S36_bc31__testmultiplegenomes.RAST.CDS.1075 or Pseudomonas_E_sp._S36_bc31__testmultiplegenomes.RAST.CDS.1779 or Pseudomonas_E_sp._S36_bc31__testmultiplegenomes.RAST.CDS.5889 or Pseudomonas_E_sp._S36_bc31__testmultiplegenomes.RAST.CDS.4543).
- H2O + L-Glutamine -> Ammonium + L-Glutamate in the cytosol. L Glutamine amidohydrolase (EC 3.5.1.2, 3.5.1.38, 6.3.5.4), encoded by Pseudomonas_E_sp._S36_bc31__testmultiplegenomes.RAST.CDS.1766 or Pseudomonas_E_sp._S36_bc31__testmultiplegenomes.RAST.CDS.3329 or Pseudomonas_E_sp._S36_bc31__testmultiplegenomes.RAST.CDS.3330.
- 2-Oxoglutarate + L-Aspartate <-> L-Glutamate + Oxaloacetate in the cytosol. L Aspartate 2 oxoglutarate aminotransferase (EC 2.6.1.1), encoded by Pseudomonas_E_sp._S36_bc31__testmultiplegenomes.RAST.CDS.6121 or Pseudomonas_E_sp._S36_bc31__testmultiplegenomes.RAST.CDS.2306 or Pseudomonas_E_sp._S36_bc31__testmultiplegenomes.RAST.CDS.2127 or (Pseudomonas_E_sp._S36_bc31__testmultiplegenomes.RAST.CDS.4307 or Pseudomonas_E_sp._S36_bc31__testmultiplegenomes.RAST.CDS.1550 or Pseudomonas_E_sp._S36_bc31__testmultiplegenomes.RAST.CDS.1207 or Pseudomonas_E_sp._S36_bc31__testmultiplegenomes.RAST.CDS.2241 or Pseudomonas_E_sp._S36_bc31__testmultiplegenomes.RAST.CDS.2550 or Pseudomonas_E_sp._S36_bc31__testmultiplegenomes.RAST.CDS.489).
- L-Glutamine + D-Fructose 6-phosphate <-> L-Glutamate + D-Glucosamine 6-phosphate in the cytosol. L glutamine D fructose 6 phosphate isomerase deaminating (EC 2.6.1.16), encoded by Pseudomonas_E_sp._S36_bc31__testmultiplegenomes.RAST.CDS.4181.
- 2-Oxoglutarate + 4-Aminobutanoate <-> L-Glutamate + Succinic semialdehyde in the cytosol. 4 aminobutanoate 2 oxoglutarate aminotransferase (EC 2.6.1.19), encoded by Pseudomonas_E_sp._S36_bc31__testmultiplegenomes.RAST.CDS.3957.
- H2O + NAD+ + Succinic semialdehyde -> 2 H+ + NADH + Succinate in the cytosol. Succinate semialdehyde NAD plus oxidoreductase (EC 1.2.1.16, 1.2.1.24), encoded by Pseudomonas_E_sp._S36_bc31__testmultiplegenomes.RAST.CDS.1692.
- H2O + NADP+ + Succinic semialdehyde -> 2 H+ + NADPH + Succinate in the cytosol. Succinate semialdehyde NADP plus oxidoreductase (EC 1.2.1.16, 1.2.1.79), encoded by Pseudomonas_E_sp._S36_bc31__testmultiplegenomes.RAST.CDS.3959.
- ATP + H2O + L-Glutamine + L-Aspartate -> 2 H+ + Diphosphate + AMP + L-Glutamate + L-Asparagine in the cytosol. L aspartate L glutamine amido ligase AMP forming (EC 6.3.5.4), encoded by Pseudomonas_E_sp._S36_bc31__testmultiplegenomes.RAST.CDS.6084.
- H2O + L-Asparagine -> Ammonium + L-Aspartate in the cytosol. L Asparagine amidohydrolase (EC 3.5.1.1, 3.5.1.38), encoded by Pseudomonas_E_sp._S36_bc31__testmultiplegenomes.RAST.CDS.2019 or Pseudomonas_E_sp._S36_bc31__testmultiplegenomes.RAST.CDS.4314.
- H2O + O2 + L-Aspartate -> Ammonium + Hydrogen peroxide + Oxaloacetate in the cytosol. L Aspartic acid oxygen oxidoreductase deaminating (EC 1.4.3.16, 1.4.3.2), encoded by Pseudomonas_E_sp._S36_bc31__testmultiplegenomes.RAST.CDS.2717 or Pseudomonas_E_sp._S36_bc31__testmultiplegenomes.RAST.CDS.2709.
- L-Aspartate <-> Ammonium + Fumarate in the cytosol. L Aspartate ammonia lyase (EC 3.5.1.38, 4.3.1.1), encoded by Pseudomonas_E_sp._S36_bc31__testmultiplegenomes.RAST.CDS.4316.
- N(omega)-(L-Arginino)succinate <-> Fumarate + L-Arginine in the cytosol. 2 Nomega L argininosuccinate arginine lyase fumarate forming (EC 4.3.2.1), encoded by Pseudomonas_E_sp._S36_bc31__testmultiplegenomes.RAST.CDS.4460.
- L-Aspartate <-> D-Aspartate in the cytosol. aspartate racemase (EC 5.1.1.13), encoded by Pseudomonas_E_sp._S36_bc31__testmultiplegenomes.RAST.CDS.1372.
- ATP + L-Aspartate + L-Citrulline -> 2 H+ + Diphosphate + AMP + N(omega)-(L-Arginino)succinate in the cytosol. L Citrulline L aspartate ligase AMP forming (EC 6.3.4.5), encoded by Pseudomonas_E_sp._S36_bc31__testmultiplegenomes.RAST.CDS.5522.

Genes: Pseudomonas_E_sp._S36_bc31__testmultiplegenomes.RAST.CDS.3728, Pseudomonas_E_sp._S36_bc31__testmultiplegenomes.RAST.CDS.3729, Pseudomonas_E_sp._S36_bc31__testmultiplegenomes.RAST.CDS.46, Pseudomonas_E_sp._S36_bc31__testmultiplegenomes.RAST.CDS.6201, Pseudomonas_E_sp._S36_bc31__testmultiplegenomes.RAST.CDS.2810, Pseudomonas_E_sp._S36_bc31__testmultiplegenomes.RAST.CDS.2522, Pseudomonas_E_sp._S36_bc31__testmultiplegenomes.RAST.CDS.874, Pseudomonas_E_sp._S36_bc31__testmultiplegenomes.RAST.CDS.4943, Pseudomonas_E_sp._S36_bc31__testmultiplegenomes.RAST.CDS.2831, Pseudomonas_E_sp._S36_bc31__testmultiplegenomes.RAST.CDS.4269, Pseudomonas_E_sp._S36_bc31__testmultiplegenomes.RAST.CDS.2059, Pseudomonas_E_sp._S36_bc31__testmultiplegenomes.RAST.CDS.2951, Pseudomonas_E_sp._S36_bc31__testmultiplegenomes.RAST.CDS.1556, Pseudomonas_E_sp._S36_bc31__testmultiplegenomes.RAST.CDS.1555, Pseudomonas_E_sp._S36_bc31__testmultiplegenomes.RAST.CDS.5098, Pseudomonas_E_sp._S36_bc31__testmultiplegenomes.RAST.CDS.3798, Pseudomonas_E_sp._S36_bc31__testmultiplegenomes.RAST.CDS.4541, Pseudomonas_E_sp._S36_bc31__testmultiplegenomes.RAST.CDS.1147, Pseudomonas_E_sp._S36_bc31__testmultiplegenomes.RAST.CDS.1802, Pseudomonas_E_sp._S36_bc31__testmultiplegenomes.RAST.CDS.1075, Pseudomonas_E_sp._S36_bc31__testmultiplegenomes.RAST.CDS.1779, Pseudomonas_E_sp._S36_bc31__testmultiplegenomes.RAST.CDS.5889, Pseudomonas_E_sp._S36_bc31__testmultiplegenomes.RAST.CDS.4543, Pseudomonas_E_sp._S36_bc31__testmultiplegenomes.RAST.CDS.1766, Pseudomonas_E_sp._S36_bc31__testmultiplegenomes.RAST.CDS.3329, Pseudomonas_E_sp._S36_bc31__testmultiplegenomes.RAST.CDS.3330, Pseudomonas_E_sp._S36_bc31__testmultiplegenomes.RAST.CDS.5721, Pseudomonas_E_sp._S36_bc31__testmultiplegenomes.RAST.CDS.6171, Pseudomonas_E_sp._S36_bc31__testmultiplegenomes.RAST.CDS.6121, Pseudomonas_E_sp._S36_bc31__testmultiplegenomes.RAST.CDS.2306, Pseudomonas_E_sp._S36_bc31__testmultiplegenomes.RAST.CDS.2127, Pseudomonas_E_sp._S36_bc31__testmultiplegenomes.RAST.CDS.4307, Pseudomonas_E_sp._S36_bc31__testmultiplegenomes.RAST.CDS.1550, Pseudomonas_E_sp._S36_bc31__testmultiplegenomes.RAST.CDS.1207, Pseudomonas_E_sp._S36_bc31__testmultiplegenomes.RAST.CDS.2241, Pseudomonas_E_sp._S36_bc31__testmultiplegenomes.RAST.CDS.2550, Pseudomonas_E_sp._S36_bc31__testmultiplegenomes.RAST.CDS.489, Pseudomonas_E_sp._S36_bc31__testmultiplegenomes.RAST.CDS.2717, Pseudomonas_E_sp._S36_bc31__testmultiplegenomes.RAST.CDS.2709, Pseudomonas_E_sp._S36_bc31__testmultiplegenomes.RAST.CDS.2019, Pseudomonas_E_sp._S36_bc31__testmultiplegenomes.RAST.CDS.4314, Pseudomonas_E_sp._S36_bc31__testmultiplegenomes.RAST.CDS.4316, Pseudomonas_E_sp._S36_bc31__testmultiplegenomes.RAST.CDS.1372, Pseudomonas_E_sp._S36_bc31__testmultiplegenomes.RAST.CDS.6084, Pseudomonas_E_sp._S36_bc31__testmultiplegenomes.RAST.CDS.3671, Pseudomonas_E_sp._S36_bc31__testmultiplegenomes.RAST.CDS.1692, Pseudomonas_E_sp._S36_bc31__testmultiplegenomes.RAST.CDS.3959, Pseudomonas_E_sp._S36_bc31__testmultiplegenomes.RAST.CDS.4181, Pseudomonas_E_sp._S36_bc31__testmultiplegenomes.RAST.CDS.4460, Pseudomonas_E_sp._S36_bc31__testmultiplegenomes.RAST.CDS.3957, Pseudomonas_E_sp._S36_bc31__testmultiplegenomes.RAST.CDS.5522

Subsystem: Alanine, aspartate and glutamate metabolism